A KEGG organism pathway
Organism: Brucella abortus bv. 9 C68 (Prokaryotes > Bacteria > Alphaproteobacteria > Brucella) (part 2 of 2)
Genes are placed on KEGG's reference pathway by orthology. The organism may not use every step.

## Further reactions
- Acetaldehyde <=> Acetate. Acetaldehyde + NAD+ + H2O <=> Acetate + NADH + H+ (R00710, EC 1.2.1.3). Catalysed by aldehyde dehydrogenase (NAD+): DK53_211, DK53_2225, aldA (DK53_2546).
- Acetate <=> Acetyl-CoA. ATP + Acetate + CoA <=> AMP + Diphosphate + Acetyl-CoA (R00235, EC 6.2.1.1). Catalysed by acetyl-CoA synthetase: acs (DK53_1743), DK53_2750.
- Acetaldehyde <=> Acetate. Acetaldehyde + NADP+ + H2O <=> Acetate + NADPH + H+ (R00711, EC 1.2.1.-). Catalysed by aldehyde dehydrogenase: DK53_210.
- Malonyl-CoA <=> Dodecanoyl-[acyl-carrier protein]. Malonyl-CoA + Acetyl-CoA <=> Dodecanoyl-[acyl-carrier protein] (R11671). Catalysed by 3-oxoacyl-[acyl-carrier protein] reductase: DK53_2226, DK53_2451, DK53_2784, DK53_3100, fabG (DK53_481); enoyl-[acyl-carrier protein] reductase I: DK53_3, DK53_446; [acyl-carrier-protein] S-malonyltransferase: fabD.
- L-Aspartate <=> Oxaloacetate. L-Aspartate + 2-Oxoglutarate <=> Oxaloacetate + L-Glutamate (R00355, EC 2.6.1.1). Catalysed by aspartate aminotransferase: DK53_1457.
- Oxaloacetate <=> Phosphoenolpyruvate. ATP + Oxaloacetate <=> ADP + Phosphoenolpyruvate + CO2 (R00341, EC 4.1.1.49). Catalysed by phosphoenolpyruvate carboxykinase (ATP): pckA (DK53_2009).
- Phosphoenolpyruvate + Glycerone <=> Pyruvate + Glycerone phosphate (R01012, EC 2.7.1.121). Catalysed by phosphoenolpyruvate---glycerone phosphotransferase subunit DhaK: DK53_1578, DK53_1581.
- Pyruvate <=> Phosphoenolpyruvate. ATP + Pyruvate <=> ADP + Phosphoenolpyruvate (R00200, EC 2.7.1.40). Catalysed by pyruvate kinase: pyk (DK53_1692).
- Pyruvate <=> Acetyl-CoA. Pyruvate + CoA + NAD+ <=> Acetyl-CoA + CO2 + NADH + H+ (R00209, EC 1.2.1.104). Catalysed by pyruvate dehydrogenase E1 component subunit alpha: pdhA (DK53_1119); pyruvate dehydrogenase E1 component subunit beta: DK53_1118; dihydrolipoyl dehydrogenase: lpdA; pyruvate dehydrogenase E2 component (dihydrolipoyllysine-residue acetyltransferase): DK53_1117, DK53_3096.
- 4-Coumarate <=> 4-Hydroxystyrene. 4-Coumarate <=> 4-Hydroxystyrene + CO2 (R02952, EC 4.1.1.102). Catalysed by flavin prenyltransferase: DK53_2860.
- L-Tyrosine <=> 3-(4-Hydroxyphenyl)pyruvate. L-Tyrosine + 2-Oxoglutarate <=> 3-(4-Hydroxyphenyl)pyruvate + L-Glutamate (R00734, EC 2.6.1.1, 2.6.1.9). Catalysed by aspartate aminotransferase: DK53_1457; histidinol-phosphate aminotransferase: hisC, DK53_648.
- Dimethylallyl diphosphate <=> tRNA containing 6-isopentenyladenosine. Dimethylallyl diphosphate + tRNA adenine <=> Diphosphate + tRNA containing 6-isopentenyladenosine (R01122, EC 2.5.1.75). Catalysed by tRNA dimethylallyltransferase: miaA (DK53_1360).
- Dimethylallyl diphosphate <=> 1-Hydroxy-2-methyl-2-butenyl 4-diphosphate. Dimethylallyl diphosphate + 2 Oxidized ferredoxin + H2O <=> 1-Hydroxy-2-methyl-2-butenyl 4-diphosphate + 2 Reduced ferredoxin + 2 H+ (R08210, EC 1.17.7.4). Catalysed by 4-hydroxy-3-methylbut-2-en-1-yl diphosphate reductase: ispH.
- Menaquinone <=> Menaquinol. Menaquinone + H+ + NADH <=> Menaquinol + NAD+ (R02964, EC 1.6.5.2). Catalysed by NAD(P)H dehydrogenase (quinone): wrbA (DK53_1035).
- Isochorismate <=> (2S,3S)-2,3-Dihydro-2,3-dihydroxybenzoate. Isochorismate + H2O <=> (2S,3S)-2,3-Dihydro-2,3-dihydroxybenzoate + Pyruvate (R03037, EC 3.3.2.1). Catalysed by bifunctional isochorismate lyase / aryl carrier protein: entB (DK53_3116).
- (2S,3S)-2,3-Dihydro-2,3-dihydroxybenzoate <=> 2,3-Dihydroxybenzoate. (2S,3S)-2,3-Dihydro-2,3-dihydroxybenzoate + NAD+ <=> 2,3-Dihydroxybenzoate + NADH + H+ (R01505, EC 1.3.1.28). Catalysed by 2,3-dihydro-2,3-dihydroxybenzoate dehydrogenase: DK53_3117.
- 2,3-Dihydroxybenzoate <=> Enterochelin. 6 ATP + 3 2,3-Dihydroxybenzoate + 3 L-Serine <=> Enterochelin + 6 AMP + 6 Diphosphate (R07644, EC 6.3.2.14). Catalysed by bifunctional isochorismate lyase / aryl carrier protein: entB; enterobactin synthetase component D / holo-[acyl-carrier protein] synthase: DK53_3119; 2,3-dihydroxybenzoate---[aryl-carrier protein] ligase: DK53_3115; L-serine---[L-seryl-carrier protein] ligase: DK53_3113.
- Phylloquinol <=> Phylloquinone. Phylloquinone + NADH + H+ <=> Phylloquinol + NAD+ (R03816, EC 1.6.5.2). Catalysed by NAD(P)H dehydrogenase (quinone): wrbA.
- 2-Oxoglutarate <=> Succinyl-CoA. 2-Oxoglutarate + CoA + NAD+ <=> Succinyl-CoA + CO2 + NADH + H+ (R08549, EC 1.2.1.105). Catalysed by 2-oxoglutarate dehydrogenase E1 component: sucA (DK53_1851); dihydrolipoyl dehydrogenase: lpdA; 2-oxoglutarate dehydrogenase E2 component (dihydrolipoamide succinyltransferase): sucB (DK53_1850).
- L-Glutamate <=> 2-Oxoglutarate. 2 L-Glutamate + NADP+ <=> L-Glutamine + 2-Oxoglutarate + NADPH + H+ (R00114, EC 1.4.1.13). Catalysed by glutamate synthase (NADPH) large chain: DK53_3080; glutamate synthase (NADPH) small chain: gltD (DK53_3079).
- L-Glutamate <=> L-Glutamyl 5-phosphate. ATP + L-Glutamate <=> ADP + L-Glutamyl 5-phosphate (R00239, EC 2.7.2.11). Catalysed by glutamate 5-kinase: proB (DK53_1773).
- L-Glutamate <=> N-Acetyl-L-glutamate. Acetyl-CoA + L-Glutamate <=> CoA + N-Acetyl-L-glutamate (R00259, EC 2.3.1.1). Catalysed by glutamate N-acetyltransferase / amino-acid N-acetyltransferase: argJ (DK53_1866).
- N-Acetyl-L-glutamate <=> N-Acetyl-L-glutamate 5-phosphate. ATP + N-Acetyl-L-glutamate <=> ADP + N-Acetyl-L-glutamate 5-phosphate (R02649, EC 2.7.2.8). Catalysed by acetylglutamate kinase: argB (DK53_2215).
- Uroporphyrinogen I <=> Coproporphyrinogen I. Uroporphyrinogen I <=> Coproporphyrinogen I + 4 CO2 (R04972, EC 4.1.1.37). Catalysed by uroporphyrinogen decarboxylase: hemE.
- Heme <=> Heme O. Heme + H2O + trans,trans-Farnesyl diphosphate <=> Heme O + Diphosphate (R07411, EC 2.5.1.141). Catalysed by heme o synthase: cyoE (DK53_491).
- Heme O <=> Heme A. Heme O + H2O + 2 Acceptor <=> Heme A + 2 Reduced acceptor (R07412, EC 1.17.99.9). Catalysed by heme a synthase: DK53_787.
- 3-Phospho-D-glycerate <=> 3-Phospho-D-glyceroyl phosphate. ATP + 3-Phospho-D-glycerate <=> ADP + 3-Phospho-D-glyceroyl phosphate (R01512, EC 2.7.2.3). Catalysed by phosphoglycerate kinase: DK53_1674.
- 3-Phospho-D-glycerate <=> 3-Phosphonooxypyruvate. 3-Phospho-D-glycerate + NAD+ <=> 3-Phosphonooxypyruvate + NADH + H+ (R01513, EC 1.1.1.95). Catalysed by D-3-phosphoglycerate dehydrogenase / 2-oxoglutarate reductase: serA (DK53_1635), DK53_2747.
- L-Serine <=> Pyruvate. L-Serine <=> Pyruvate + Ammonia (R00220, EC 4.3.1.17, 4.3.1.19). Catalysed by L-serine dehydratase: DK53_1161; threonine dehydratase: ilvA (DK53_1037).
- L-Serine <=> O-Phospho-L-serine. O-Phospho-L-serine + H2O <=> L-Serine + Orthophosphate (R00582, EC 3.1.3.3). Catalysed by phosphoserine phosphatase: serB (DK53_1361).
- O-Phospho-L-serine <=> 3-Phosphonooxypyruvate. O-Phospho-L-serine + 2-Oxoglutarate <=> 3-Phosphonooxypyruvate + L-Glutamate (R04173, EC 2.6.1.52). Catalysed by phosphoserine aminotransferase: DK53_1636.
- L-Cystathionine <=> L-Homocysteine. L-Cystathionine + H2O <=> L-Homocysteine + Ammonia + Pyruvate (R01286, EC 4.4.1.13). Catalysed by cysteine-S-conjugate beta-lyase: metC (DK53_744).
- L-Homocysteine <=> L-Methionine. 5-Methyltetrahydrofolate + L-Homocysteine <=> Tetrahydrofolate + L-Methionine (R00946, EC 2.1.1.13). Catalysed by 5-methyltetrahydrofolate--homocysteine methyltransferase: metH (DK53_198).
- 2-(2'-Methylthio)ethylmalic acid <=> 3-(2'-Methylthio)ethylmalic acid (R08620, EC 4.2.1.170). Catalysed by 3-isopropylmalate/(R)-2-methylmalate dehydratase large subunit: leuC.
- 2-Oxo-5-methylthiopentanoic acid <=> Homomethionine. 2-Oxo-5-methylthiopentanoic acid + L-Amino acid <=> Homomethionine + 2-Oxo acid (R08622, EC 2.6.1.-). Catalysed by branched-chain amino acid aminotransferase: DK53_2550.
- D-Glycerate <=> 2-Phospho-D-glycerate. D-Glycerate + ATP <=> 2-Phospho-D-glycerate + ADP (R08572, EC 2.7.1.165). Catalysed by glycerate 2-kinase: DK53_391.
- 2-Phospho-D-glycerate <=> Phosphoenolpyruvate. 2-Phospho-D-glycerate <=> Phosphoenolpyruvate + H2O (R00658, EC 4.2.1.11). Catalysed by enolase 1/2/3: eno (DK53_1122).
- 2-Phospho-D-glycerate <=> 3-Phospho-D-glycerate (R01518, EC 5.4.2.11). Catalysed by 2,3-bisphosphoglycerate-dependent phosphoglycerate mutase: gpm1 (DK53_2190).
- Ammonia <=> L-Glutamine. L-Glutamine + H2O <=> L-Glutamate + Ammonia (R00256, EC 3.5.1.2, 6.3.5.5). Catalysed by glutaminase: glsA (DK53_2818); carbamoyl-phosphate synthase large subunit: carB; carbamoyl-phosphate synthase small subunit: carA; phosphoribosylformylglycinamidine synthase subunit PurQ / glutaminase: purQ (DK53_838).
- L-Proline <=> (S)-1-Pyrroline-5-carboxylate. L-Proline + NAD+ <=> (S)-1-Pyrroline-5-carboxylate + NADH + H+ (R01248, EC 1.5.1.2). Catalysed by pyrroline-5-carboxylate reductase: proC (DK53_2446).
- L-Proline <=> (S)-1-Pyrroline-5-carboxylate. L-Proline + NADP+ <=> (S)-1-Pyrroline-5-carboxylate + NADPH + H+ (R01251, EC 1.5.1.2). Catalysed by pyrroline-5-carboxylate reductase: proC.
- L-Proline <=> (S)-1-Pyrroline-5-carboxylate. L-Proline + Quinone <=> (S)-1-Pyrroline-5-carboxylate + Hydroquinone (R01253, EC 1.5.5.2). Catalysed by RHH-type transcriptional regulator, proline utilization regulon repressor / proline dehydrogenase / delta 1-pyrroline-5-carboxylate dehydrogenase: DK53_2500.
- Links D-Glyceraldehyde and D-Glycerate. D-Glyceraldehyde + NAD+ + H2O <=> D-Glycerate + NADH + H+ (R01752, EC 1.2.1.3). Catalysed by aldehyde dehydrogenase (NAD+): DK53_211, DK53_2225, aldA.
- CDP-diacylglycerol <=> Phosphatidylserine. CDP-diacylglycerol + L-Serine <=> CMP + Phosphatidylserine (R01800, EC 2.7.8.8). Catalysed by CDP-diacylglycerol---serine O-phosphatidyltransferase: pssA (DK53_469).
- Phosphatidylserine <=> Phosphatidylethanolamine. Phosphatidylserine <=> Phosphatidylethanolamine + CO2 (R02055, EC 4.1.1.65). Catalysed by phosphatidylserine decarboxylase: DK53_468.
- Phosphatidate <=> CDP-diacylglycerol. CTP + Phosphatidate <=> Diphosphate + CDP-diacylglycerol (R01799, EC 2.7.7.41). Catalysed by phosphatidate cytidylyltransferase: DK53_1144.
- CDP-diacylglycerol <=> Phosphatidylcholine. CDP-diacylglycerol + Choline <=> CMP + Phosphatidylcholine (R05794, EC 2.7.8.24). Catalysed by phosphatidylcholine synthase: pcs (DK53_2641).
- Phosphatidate <=> 1-Acyl-sn-glycerol 3-phosphate. Phosphatidate + CoA <=> 1-Acyl-sn-glycerol 3-phosphate + Acyl-CoA (R02241, EC 2.3.1.51). Catalysed by 1-acyl-sn-glycerol-3-phosphate acyltransferase: DK53_1915.
- 1,2-Diacyl-sn-glycerol <=> Phosphatidate. ATP + 1,2-Diacyl-sn-glycerol <=> ADP + Phosphatidate (R02240, EC 2.7.1.107). Catalysed by diacylglycerol kinase (ATP): DK53_1001.
- Phosphatidylethanolamine <=> Phosphatidyl-N-methylethanolamine. S-Adenosyl-L-methionine + Phosphatidylethanolamine <=> S-Adenosyl-L-homocysteine + Phosphatidyl-N-methylethanolamine (R02056, EC 2.1.1.17). Catalysed by phosphatidylethanolamine/phosphatidyl-N-methylethanolamine N-methyltransferase: DK53_2045.
- Phosphatidyl-N-methylethanolamine <=> Phosphatidyl-N-dimethylethanolamine. S-Adenosyl-L-methionine + Phosphatidyl-N-methylethanolamine <=> S-Adenosyl-L-homocysteine + Phosphatidyl-N-dimethylethanolamine (R03424, EC 2.1.1.71). Catalysed by phosphatidylethanolamine/phosphatidyl-N-methylethanolamine N-methyltransferase: DK53_2045.
- Phosphatidyl-N-dimethylethanolamine <=> Phosphatidylcholine. S-Adenosyl-L-methionine + Phosphatidyl-N-dimethylethanolamine <=> S-Adenosyl-L-homocysteine + Phosphatidylcholine (R01320, EC 2.1.1.71). Catalysed by phosphatidylethanolamine/phosphatidyl-N-methylethanolamine N-methyltransferase: DK53_2045.
- ADP <=> ATP. ATP + NDP <=> ADP + Nucleoside triphosphate (R00331, EC 2.7.4.6). Catalysed by nucleoside-diphosphate kinase: DK53_699.
- L-Glutamate 5-semialdehyde <=> L-Glutamyl 5-phosphate. L-Glutamate 5-semialdehyde + Orthophosphate + NADP+ <=> L-Glutamyl 5-phosphate + NADPH + H+ (R03313, EC 1.2.1.41). Catalysed by glutamate-5-semialdehyde dehydrogenase: proA (DK53_1772).
- N-Acetyl-L-glutamate 5-semialdehyde <=> N-Acetyl-L-glutamate 5-phosphate. N-Acetyl-L-glutamate 5-semialdehyde + Orthophosphate + NADP+ <=> N-Acetyl-L-glutamate 5-phosphate + NADPH + H+ (R03443, EC 1.2.1.38). Catalysed by N-acetyl-gamma-glutamyl-phosphate reductase: argC (DK53_788).
- L-Ornithine <=> Putrescine. L-Ornithine <=> Putrescine + CO2 (R00670, EC 4.1.1.17). Catalysed by ornithine decarboxylase: DK53_3037.
- L-Ornithine <=> L-Proline. L-Ornithine <=> L-Proline + Ammonia (R00671, EC 4.3.1.12). Catalysed by ornithine cyclodeaminase: DK53_2339.
- sn-Glycerol 3-phosphate <=> Glycerone phosphate. sn-Glycerol 3-phosphate + NAD+ <=> Glycerone phosphate + NADH + H+ (R00842, EC 1.1.1.94). Catalysed by glycerol-3-phosphate dehydrogenase (NAD(P)+): DK53_1817.
- sn-Glycerol 3-phosphate <=> Glycerone phosphate. sn-Glycerol 3-phosphate + NADP+ <=> Glycerone phosphate + NADPH + H+ (R00844, EC 1.1.1.94). Catalysed by glycerol-3-phosphate dehydrogenase (NAD(P)+): DK53_1817.
- sn-Glycerol 3-phosphate <=> Glycerone phosphate. sn-Glycerol 3-phosphate + FAD <=> Glycerone phosphate + FADH2 (R00848, EC 1.1.5.3). Catalysed by glycerol-3-phosphate dehydrogenase: DK53_208.
- sn-Glycerol 3-phosphate <=> 1-Acyl-sn-glycerol 3-phosphate. Acyl phosphate + sn-Glycerol 3-phosphate <=> 1-Acyl-sn-glycerol 3-phosphate + Orthophosphate (R12241, EC 2.3.1.275). Catalysed by acyl phosphate:glycerol-3-phosphate acyltransferase: plsY (DK53_2612).
- D-Ribulose 5-phosphate <=> D-Xylulose 5-phosphate (R01529, EC 5.1.3.1). Catalysed by ribulose-phosphate 3-epimerase: rpe (DK53_846).
- 2-Polyprenyl-6-methoxyphenol <=> 2-Polyprenyl-6-methoxy-1,4-benzoquinone. 2-Polyprenyl-6-methoxyphenol + Oxygen <=> 2-Polyprenyl-6-methoxy-1,4-benzoquinone + H2O (R08773, EC 1.14.13.-). Catalysed by 2-octaprenyl-6-methoxyphenol hydroxylase: DK53_1826, DK53_2640.
- 2-Polyprenyl-6-methoxy-1,4-benzoquinone <=> 2-Polyprenyl-3-methyl-6-methoxy-1,4-benzoquinone. 2-Polyprenyl-6-methoxy-1,4-benzoquinone + S-Adenosyl-L-methionine <=> 2-Polyprenyl-3-methyl-6-methoxy-1,4-benzoquinone + S-Adenosyl-L-homocysteine (R08774). Catalysed by demethylmenaquinone methyltransferase / 2-methoxy-6-polyprenyl-1,4-benzoquinol methylase: DK53_2177.
- D-Fructose 1,6-bisphosphate <=> Glycerone phosphate + D-Glyceraldehyde 3-phosphate (R01068, EC 4.1.2.13). Catalysed by fructose-bisphosphate aldolase, class II: fba (DK53_2365).
- D-Glyceraldehyde 3-phosphate <=> Glycerone phosphate (R01015, EC 5.3.1.1). Catalysed by triosephosphate isomerase (TIM): tpiA (DK53_1127).
- D-Glyceraldehyde 3-phosphate <=> 3-Phospho-D-glyceroyl phosphate. D-Glyceraldehyde 3-phosphate + Orthophosphate + NAD+ <=> 3-Phospho-D-glyceroyl phosphate + NADH + H+ (R01061, EC 1.2.1.12). Catalysed by glyceraldehyde 3-phosphate dehydrogenase (phosphorylating): gap (DK53_1673).
- D-Glyceraldehyde 3-phosphate + D-Fructose 6-phosphate <=> D-Erythrose 4-phosphate + D-Xylulose 5-phosphate. D-Fructose 6-phosphate + D-Glyceraldehyde 3-phosphate <=> D-Erythrose 4-phosphate + D-Xylulose 5-phosphate (R01067, EC 2.2.1.1). Catalysed by transketolase: tkt (DK53_1672).
- D-Glyceraldehyde 3-phosphate + Sedoheptulose 7-phosphate <=> D-Xylulose 5-phosphate + D-Ribose 5-phosphate. Sedoheptulose 7-phosphate + D-Glyceraldehyde 3-phosphate <=> D-Ribose 5-phosphate + D-Xylulose 5-phosphate (R01641, EC 2.2.1.1). Catalysed by transketolase: tkt.
- D-Ribose 5-phosphate <=> 5-Phospho-alpha-D-ribose 1-diphosphate. ATP + D-Ribose 5-phosphate <=> AMP + 5-Phospho-alpha-D-ribose 1-diphosphate (R01049, EC 2.7.6.1). Catalysed by ribose-phosphate pyrophosphokinase: prs (DK53_1489).
- D-Ribose 5-phosphate <=> D-Ribulose 5-phosphate (R01056, EC 5.3.1.6). Catalysed by ribose 5-phosphate isomerase A: rpiA (DK53_997).
- D-Glyceraldehyde 3-phosphate + Sedoheptulose 7-phosphate <=> D-Erythrose 4-phosphate + D-Fructose 6-phosphate. Sedoheptulose 7-phosphate + D-Glyceraldehyde 3-phosphate <=> D-Erythrose 4-phosphate + D-Fructose 6-phosphate (R08575, EC 2.2.1.2). Catalysed by transaldolase: fsa (DK53_1737).
- D-Fructose 6-phosphate <=> D-Fructose 1,6-bisphosphate. D-Fructose 1,6-bisphosphate + H2O <=> D-Fructose 6-phosphate + Orthophosphate (R00762, EC 3.1.3.11). Catalysed by fructose-1,6-bisphosphatase I: DK53_2364; fructose-1,6-bisphosphatase II / sedoheptulose-1,7-bisphosphatase: glpX (DK53_1252).
- 2-Oxoadipate <=> Glutaryl-CoA. 2-Oxoadipate + CoA + NAD+ <=> Glutaryl-CoA + CO2 + NADH + H+ (R01933, EC 1.2.1.-). Catalysed by dihydrolipoyl dehydrogenase: lpdA; 2-oxoglutarate dehydrogenase E2 component (dihydrolipoamide succinyltransferase): sucB.
- Glutaryl-CoA <=> Crotonoyl-CoA. Glutaryl-CoA + Electron-transferring flavoprotein <=> Crotonoyl-CoA + Reduced electron-transferring flavoprotein + CO2 (R02488, EC 1.3.8.6). Catalysed by glutaryl-CoA dehydrogenase: DK53_1075.
- Indole <=> L-Tryptophan. L-Serine + Indole <=> L-Tryptophan + H2O (R00674, EC 4.2.1.20). Catalysed by tryptophan synthase alpha chain: trpA; tryptophan synthase beta chain: trpB.
- L-Arginine <=> Urea + L-Ornithine. L-Arginine + H2O <=> L-Ornithine + Urea (R00551, EC 3.5.3.1). Catalysed by arginase: rocF (DK53_2338).
- Agmatine <=> Putrescine. Agmatine + H2O <=> Putrescine + Urea (R01157, EC 3.5.3.11). Catalysed by agmatinase: DK53_1879, speB (DK53_789).
- Propanoyl-CoA <=> (S)-Methylmalonyl-CoA. ATP + Propanoyl-CoA + HCO3- <=> ADP + Orthophosphate + (S)-Methylmalonyl-CoA (R01859, EC 6.4.1.3). Catalysed by propionyl-CoA carboxylase alpha subunit: pccA (DK53_1173); propionyl-CoA carboxylase beta subunit: pccB (DK53_1172).
- Prephenate <=> 3-(4-Hydroxyphenyl)pyruvate. Prephenate + NAD+ <=> 3-(4-Hydroxyphenyl)pyruvate + CO2 + NADH + H+ (R01728, EC 1.3.1.12). Catalysed by cyclohexadieny/prephenate dehydrogenase: DK53_1910.
- Isocitrate <=> Oxalosuccinate. Isocitrate + NADP+ <=> Oxalosuccinate + NADPH + H+ (R01899, EC 1.1.1.42). Catalysed by isocitrate dehydrogenase: DK53_1183.
- Oxalosuccinate <=> 2-Oxoglutarate. Oxalosuccinate <=> 2-Oxoglutarate + CO2 (R00268, EC 1.1.1.42). Catalysed by isocitrate dehydrogenase: DK53_1183.
- (S)-Malate <=> Fumarate. (S)-Malate <=> Fumarate + H2O (R01082, EC 4.2.1.2). Catalysed by fumarate hydratase, class I: DK53_947; fumarate hydratase, class II: fumC (DK53_2951).
- D-Glucose 1-phosphate <=> alpha-D-Glucose 6-phosphate (R00959, EC 5.4.2.2). Catalysed by phosphoglucomutase: pgm (DK53_73).
- alpha-D-Glucose 6-phosphate <=> beta-D-Glucose 6-phosphate (R02739, EC 5.3.1.9). Catalysed by glucose-6-phosphate isomerase: DK53_326.
- beta-D-Glucose 6-phosphate <=> D-Glucono-1,5-lactone 6-phosphate. beta-D-Glucose 6-phosphate + NADP+ <=> D-Glucono-1,5-lactone 6-phosphate + NADPH + H+ (R02736, EC 1.1.1.363, 1.1.1.49). Catalysed by glucose-6-phosphate 1-dehydrogenase: zwf (DK53_2450).
- D-Glucono-1,5-lactone 6-phosphate <=> 6-Phospho-D-gluconate. D-Glucono-1,5-lactone 6-phosphate + H2O <=> 6-Phospho-D-gluconate (R02035, EC 3.1.1.31). Catalysed by 6-phosphogluconolactonase: pgl (DK53_2449).
- 6-Phospho-D-gluconate <=> D-Ribulose 5-phosphate. 6-Phospho-D-gluconate + NADP+ <=> D-Ribulose 5-phosphate + CO2 + NADPH + H+ (R01528, EC 1.1.1.44). Catalysed by 6-phosphogluconate dehydrogenase: gnd (DK53_3027).
- 6-Phospho-D-gluconate <=> D-Ribulose 5-phosphate. 6-Phospho-D-gluconate + NAD+ <=> D-Ribulose 5-phosphate + CO2 + NADH + H+ (R10221, EC 1.1.1.343). Catalysed by 6-phosphogluconate dehydrogenase: gnd.
- beta-D-Glucose 6-phosphate <=> D-Glucono-1,5-lactone 6-phosphate. beta-D-Glucose 6-phosphate + NAD+ <=> D-Glucono-1,5-lactone 6-phosphate + NADH + H+ (R10907, EC 1.1.1.363). Catalysed by glucose-6-phosphate 1-dehydrogenase: zwf.
- alpha-D-Glucose 6-phosphate <=> beta-D-Fructose 6-phosphate (R02740, EC 5.3.1.9). Catalysed by glucose-6-phosphate isomerase: DK53_326.
- alpha-D-Glucose 6-phosphate <=> D-Fructose 6-phosphate (R13199, EC 5.3.1.9). Catalysed by glucose-6-phosphate isomerase: DK53_326.
- D-Glucose 1-phosphate <=> D-Glucose 6-phosphate (R08639, EC 5.4.2.2). Catalysed by phosphoglucomutase: pgm.
- D-Glucose 6-phosphate <=> D-Glucose. ATP + D-Glucose <=> ADP + D-Glucose 6-phosphate (R00299, EC 2.7.1.2). Catalysed by glucokinase: glk (DK53_2193).
- D-Glucose 6-phosphate <=> D-Fructose 6-phosphate (R00771, EC 5.3.1.9). Catalysed by glucose-6-phosphate isomerase: DK53_326.
- 1D-myo-Inositol 3-phosphate <=> myo-Inositol. 1D-myo-Inositol 3-phosphate + H2O <=> myo-Inositol + Orthophosphate (R01187, EC 3.1.3.25). Catalysed by myo-inositol-1(or 4)-monophosphatase: suhB (DK53_1658), DK53_2504, DK53_2933.
- myo-Inositol <=> 2,4,6/3,5-Pentahydroxycyclohexanone. myo-Inositol + NAD+ <=> 2,4,6/3,5-Pentahydroxycyclohexanone + NADH + H+ (R01183, EC 1.1.1.18). Catalysed by myo-inositol 2-dehydrogenase / D-chiro-inositol 1-dehydrogenase: idhA (DK53_2510).
- L-Homoserine <=> O-Succinyl-L-homoserine. Succinyl-CoA + L-Homoserine <=> CoA + O-Succinyl-L-homoserine (R01777, EC 2.3.1.46). Catalysed by homoserine O-succinyltransferase/O-acetyltransferase: metA (DK53_2716).
- Succinate <=> Succinyl-CoA. ATP + Succinate + CoA <=> ADP + Orthophosphate + Succinyl-CoA (R00405, EC 6.2.1.5). Catalysed by succinyl-CoA synthetase alpha subunit: sucD (DK53_1852); succinyl-CoA synthetase beta subunit: sucC (DK53_1853).
- Succinate <=> Fumarate. Quinone + Succinate <=> Hydroquinone + Fumarate (R02164, EC 1.3.5.1). Catalysed by succinate dehydrogenase flavoprotein subunit: sdhA (DK53_1829); succinate dehydrogenase iron-sulfur subunit: DK53_1828; succinate dehydrogenase cytochrome b subunit: sdhC (DK53_1831); succinate dehydrogenase membrane anchor subunit: sdhD (DK53_1830).
- Succinate <=> Succinyl-CoA. Succinyl-CoA + Acetate <=> Acetyl-CoA + Succinate (R10343, EC 2.8.3.18). Catalysed by succinyl-CoA:acetate CoA-transferase: DK53_1044.
- L-Threonine <=> Glycine. L-Threonine <=> Glycine + Acetaldehyde (R00751, EC 4.1.2.48). Catalysed by threonine aldolase: psald (DK53_3081).
- L-Threonine <=> 2-Oxobutanoate. L-Threonine <=> 2-Oxobutanoate + Ammonia (R00996, EC 4.3.1.19). Catalysed by threonine dehydratase: ilvA.
- Penicillin <=> 6-Aminopenicillanate. Penicillin + H2O <=> Carboxylate + 6-Aminopenicillanate (R02170, EC 3.5.1.11). Catalysed by penicillin G amidase: acyII (DK53_2154).
- Fe-coproporphyrin III <=> Coproporphyrin III. Fe-coproporphyrin III + 2 H+ <=> Coproporphyrin III + Fe2+ (R11329, EC 4.99.1.9). Catalysed by protoporphyrin/coproporphyrin ferrochelatase: hemH.
- Aminofructose 6-phosphate <=> Iminoerythrose 4-phosphate. Aminofructose 6-phosphate + D-Ribose 5-phosphate <=> Iminoerythrose 4-phosphate + Sedoheptulose 7-phosphate (R06590, EC 2.2.1.1). Catalysed by transketolase: tkt.
- AMP <=> ADP. ATP + AMP <=> 2 ADP (R00127, EC 2.7.4.3). Catalysed by adenylate kinase: DK53_1195, DK53_728.
- IMP <=> 1-(5'-Phosphoribosyl)-5-formamido-4-imidazolecarboxamide. IMP + H2O <=> 1-(5'-Phosphoribosyl)-5-formamido-4-imidazolecarboxamide (R01127, EC 3.5.4.10). Catalysed by phosphoribosylaminoimidazolecarboxamide formyltransferase / IMP cyclohydrolase: purH (DK53_1748).
- IMP <=> Xanthosine 5'-phosphate. IMP + NAD+ + H2O <=> Xanthosine 5'-phosphate + NADH + H+ (R01130, EC 1.1.1.205). Catalysed by IMP dehydrogenase: guaB (DK53_2809).
- Xanthosine 5'-phosphate <=> Xanthine. Xanthosine 5'-phosphate + Diphosphate <=> Xanthine + 5-Phospho-alpha-D-ribose 1-diphosphate (R02142, EC 2.4.2.22, 2.4.2.8). Catalysed by hypoxanthine phosphoribosyltransferase: hpt (DK53_1906); xanthine phosphoribosyltransferase: DK53_1032.
- Xanthosine 5'-phosphate <=> Xanthosine. Xanthosine 5'-phosphate + H2O <=> Xanthosine + Orthophosphate (R02719, EC 3.1.3.5). Catalysed by 5'/3'-nucleotidase: surE (DK53_880).
- L-Asparagine <=> L-Aspartate. L-Asparagine + H2O <=> L-Aspartate + Ammonia (R00485, EC 3.5.1.1). Catalysed by L-asparaginase: DK53_1882, DK53_1884.
- Sulfate <=> Adenylyl sulfate. ATP + Sulfate <=> Diphosphate + Adenylyl sulfate (R00529, EC 2.7.7.4). Catalysed by bifunctional enzyme CysN/CysC: cysC (DK53_202); sulfate adenylyltransferase subunit 2: cysD (DK53_201).
- Ethanol <=> Acetaldehyde. Ethanol + NAD+ <=> Acetaldehyde + NADH + H+ (R00754, EC 1.1.1.1). Catalysed by alcohol dehydrogenase: DK53_2490, DK53_848; S-(hydroxymethyl)glutathione dehydrogenase / alcohol dehydrogenase: DK53_142; alcohol dehydrogenase, propanol-preferring: DK53_1051, DK53_212.
- 5-Phosphoribosylamine <=> 5-Phospho-alpha-D-ribose 1-diphosphate. 5-Phosphoribosylamine + Diphosphate + L-Glutamate <=> L-Glutamine + 5-Phospho-alpha-D-ribose 1-diphosphate + H2O (R01072, EC 2.4.2.14). Catalysed by amidophosphoribosyltransferase: purF (DK53_471).
- L-Leucine <=> 4-Methyl-2-oxopentanoate. L-Leucine + 2-Oxoglutarate <=> 4-Methyl-2-oxopentanoate + L-Glutamate (R01090, EC 2.6.1.42). Catalysed by branched-chain amino acid aminotransferase: DK53_2550.
- Butanoyl-CoA <=> Crotonoyl-CoA. Butanoyl-CoA + FAD <=> FADH2 + Crotonoyl-CoA (R01175, EC 1.3.8.1, 1.3.8.7). Catalysed by butyryl-CoA dehydrogenase: DK53_2753; acyl-CoA dehydrogenase: DK53_2430.
- alpha-D-Glucose <=> beta-D-Glucose (R01602, EC 5.1.3.3). Catalysed by aldose 1-epimerase: galm (DK53_854).
- beta-D-Glucose <=> beta-D-Glucose 6-phosphate. ATP + beta-D-Glucose <=> ADP + beta-D-Glucose 6-phosphate (R01600, EC 2.7.1.2). Catalysed by glucokinase: glk.
- Apo-[acyl-carrier protein] <=> Acyl-carrier protein. CoA + Apo-[acyl-carrier protein] <=> Adenosine 3',5'-bisphosphate + Acyl-carrier protein (R01625, EC 2.7.8.7). Catalysed by holo-[acyl-carrier protein] synthase: acpS (DK53_668); enterobactin synthetase component D / holo-[acyl-carrier protein] synthase: DK53_3119.
- alpha-D-Glucose <=> alpha-D-Glucose 6-phosphate. ATP + alpha-D-Glucose <=> ADP + alpha-D-Glucose 6-phosphate (R01786, EC 2.7.1.2). Catalysed by glucokinase: glk.
- (S)-3-Hydroxybutanoyl-CoA <=> Acetoacetyl-CoA. (S)-3-Hydroxybutanoyl-CoA + NAD+ <=> Acetoacetyl-CoA + NADH + H+ (R01975, EC 1.1.1.35). Catalysed by 3-hydroxyacyl-CoA dehydrogenase / enoyl-CoA hydratase / 3-hydroxybutyryl-CoA epimerase: DK53_2434.
- N-Acetylornithine <=> N-Acetyl-L-glutamate 5-semialdehyde. N-Acetylornithine + 2-Oxoglutarate <=> N-Acetyl-L-glutamate 5-semialdehyde + L-Glutamate (R02283, EC 2.6.1.11). Catalysed by acetylornithine/N-succinyldiaminopimelate aminotransferase: argD (DK53_340).
- (S)-3-Hydroxybutanoyl-CoA <=> Crotonoyl-CoA. (S)-3-Hydroxybutanoyl-CoA <=> Crotonoyl-CoA + H2O (R03026, EC 4.2.1.150, 4.2.1.17). Catalysed by enoyl-CoA hydratase: DK53_17, DK53_2156; short-chain-enoyl-CoA hydratase: DK53_1964; 3-hydroxyacyl-CoA dehydrogenase / enoyl-CoA hydratase / 3-hydroxybutyryl-CoA epimerase: DK53_2434.
- (S)-2-Methylbutanoyl-CoA <=> 2-Methylbut-2-enoyl-CoA. (S)-2-Methylbutanoyl-CoA + Acceptor <=> 2-Methylbut-2-enoyl-CoA + Reduced acceptor (R03172, EC 1.3.8.1, 1.3.8.7). Catalysed by butyryl-CoA dehydrogenase: DK53_2753; acyl-CoA dehydrogenase: DK53_2430.
- Links (S)-2-Methylbutanoyl-CoA and CoA. (S)-2-Methylbutanoyl-CoA + Enzyme N6-(dihydrolipoyl)lysine <=> CoA + [Dihydrolipoyllysine-residue (2-methylpropanoyl)transferase] S-(2-methylbutanoyl)dihydrolipoyllysine (R03174, EC 2.3.1.168). Catalysed by 2-oxoisovalerate dehydrogenase E2 component (dihydrolipoyl transacylase): bkdB (DK53_2683).
- 5-Phosphoribosylamine <=> 5'-Phosphoribosylglycinamide. ATP + 5-Phosphoribosylamine + Glycine <=> ADP + Orthophosphate + 5'-Phosphoribosylglycinamide (R04144, EC 6.3.4.13). Catalysed by phosphoribosylamine---glycine ligase: purD (DK53_441).
- 5'-Phosphoribosylglycinamide <=> 5'-Phosphoribosyl-N-formylglycinamide. 10-Formyltetrahydrofolate + 5'-Phosphoribosylglycinamide <=> Tetrahydrofolate + 5'-Phosphoribosyl-N-formylglycinamide (R04325, EC 2.1.2.2). Catalysed by phosphoribosylglycinamide formyltransferase 1: purN (DK53_714).
- 5'-Phosphoribosyl-N-formylglycinamide <=> 2-(Formamido)-N1-(5'-phosphoribosyl)acetamidine. ATP + 5'-Phosphoribosyl-N-formylglycinamide + L-Glutamine + H2O <=> ADP + Orthophosphate + 2-(Formamido)-N1-(5'-phosphoribosyl)acetamidine + L-Glutamate (R04463, EC 6.3.5.3). Catalysed by phosphoribosylformylglycinamidine synthase subunit PurS: purS (DK53_839); phosphoribosylformylglycinamidine synthase subunit PurQ / glutaminase: purQ; phosphoribosylformylglycinamidine synthase subunit PurL: purL (DK53_835).
- 2-(Formamido)-N1-(5'-phosphoribosyl)acetamidine <=> Aminoimidazole ribotide. ATP + 2-(Formamido)-N1-(5'-phosphoribosyl)acetamidine <=> ADP + Orthophosphate + Aminoimidazole ribotide (R04208, EC 6.3.3.1). Catalysed by phosphoribosylformylglycinamidine cyclo-ligase: purM (DK53_715).
- Aminoimidazole ribotide <=> 5-Carboxyamino-1-(5-phospho-D-ribosyl)imidazole. ATP + Aminoimidazole ribotide + HCO3- <=> ADP + Orthophosphate + 5-Carboxyamino-1-(5-phospho-D-ribosyl)imidazole (R07404, EC 6.3.4.18). Catalysed by 5-(carboxyamino)imidazole ribonucleotide synthase: purK (DK53_1689).
- 5-Carboxyamino-1-(5-phospho-D-ribosyl)imidazole <=> 1-(5-Phospho-D-ribosyl)-5-amino-4-imidazolecarboxylate (R07405, EC 5.4.99.18). Catalysed by 5-(carboxyamino)imidazole ribonucleotide mutase: purE (DK53_1688).
- 1-(5-Phospho-D-ribosyl)-5-amino-4-imidazolecarboxylate <=> 1-(5'-Phosphoribosyl)-5-amino-4-(N-succinocarboxamide)-imidazole. ATP + 1-(5-Phospho-D-ribosyl)-5-amino-4-imidazolecarboxylate + L-Aspartate <=> ADP + Orthophosphate + 1-(5'-Phosphoribosyl)-5-amino-4-(N-succinocarboxamide)-imidazole (R04591, EC 6.3.2.6). Catalysed by phosphoribosylaminoimidazole-succinocarboxamide synthase: purC (DK53_840).
- 1-(5'-Phosphoribosyl)-5-amino-4-(N-succinocarboxamide)-imidazole <=> 1-(5'-Phosphoribosyl)-5-amino-4-imidazolecarboxamide. 1-(5'-Phosphoribosyl)-5-amino-4-(N-succinocarboxamide)-imidazole <=> Fumarate + 1-(5'-Phosphoribosyl)-5-amino-4-imidazolecarboxamide (R04559, EC 4.3.2.2). Catalysed by adenylosuccinate lyase: purB (DK53_845).
- 1-(5'-Phosphoribosyl)-5-amino-4-imidazolecarboxamide <=> 1-(5'-Phosphoribosyl)-5-formamido-4-imidazolecarboxamide. 10-Formyltetrahydrofolate + 1-(5'-Phosphoribosyl)-5-amino-4-imidazolecarboxamide <=> Tetrahydrofolate + 1-(5'-Phosphoribosyl)-5-formamido-4-imidazolecarboxamide (R04560, EC 2.1.2.3). Catalysed by phosphoribosylaminoimidazolecarboxamide formyltransferase / IMP cyclohydrolase: purH.
- (2S,3S)-3-Hydroxy-2-methylbutanoyl-CoA <=> 2-Methylacetoacetyl-CoA. (2S,3S)-3-Hydroxy-2-methylbutanoyl-CoA + NAD+ <=> 2-Methylacetoacetyl-CoA + NADH + H+ (R04203, EC 1.1.1.35). Catalysed by 3-hydroxyacyl-CoA dehydrogenase / enoyl-CoA hydratase / 3-hydroxybutyryl-CoA epimerase: DK53_2434.
- (2S,3S)-3-Hydroxy-2-methylbutanoyl-CoA <=> 2-Methylbut-2-enoyl-CoA. (2S,3S)-3-Hydroxy-2-methylbutanoyl-CoA <=> 2-Methylbut-2-enoyl-CoA + H2O (R04204, EC 4.2.1.17). Catalysed by enoyl-CoA hydratase: DK53_17, DK53_2156; 3-hydroxyacyl-CoA dehydrogenase / enoyl-CoA hydratase / 3-hydroxybutyryl-CoA epimerase: DK53_2434.
- 2-Octaprenyl-6-methoxy-1,4-benzoquinone <=> 2-Octaprenyl-3-methyl-6-methoxy-1,4-benzoquinone. 2-Octaprenyl-6-methoxy-1,4-benzoquinone + S-Adenosyl-L-methionine <=> 2-Octaprenyl-3-methyl-6-methoxy-1,4-benzoquinone + S-Adenosyl-L-homocysteine (R04990). Catalysed by demethylmenaquinone methyltransferase / 2-methoxy-6-polyprenyl-1,4-benzoquinol methylase: DK53_2177.
- 2-Octaprenyl-3-methyl-5-hydroxy-6-methoxy-1,4-benzoquinone <=> Ubiquinone-8. 2-Octaprenyl-3-methyl-5-hydroxy-6-methoxy-1,4-benzoquinone + S-Adenosyl-L-methionine <=> Ubiquinone-8 + S-Adenosyl-L-homocysteine (R05614, EC 2.1.1.64). Catalysed by 2-polyprenyl-6-hydroxyphenyl methylase / 3-demethylubiquinone-9 3-methyltransferase: ubiG.
- UDP-glucose <=> D-Glucose 1-phosphate. UTP + D-Glucose 1-phosphate <=> Diphosphate + UDP-glucose (R00289, EC 2.7.7.9). Catalysed by UTP--glucose-1-phosphate uridylyltransferase: galU (DK53_3063).
- D-Fructose <=> D-Fructose 6-phosphate. ATP + D-Fructose <=> ADP + D-Fructose 6-phosphate (R00760, EC 2.7.1.4). Catalysed by fructokinase: DK53_128.
- (S)-3-Methyl-2-oxopentanoic acid + Enzyme N6-(lipoyl)lysine <=> [Dihydrolipoyllysine-residue (2-methylpropanoyl)transferase] S-(2-methylbutanoyl)dihydrolipoyllysine + CO2 (R04225, EC 1.2.4.4). Catalysed by 2-oxoisovalerate dehydrogenase E1 component subunit alpha: bkdA1 (DK53_2685); 2-oxoisovalerate dehydrogenase E1 component subunit beta: bkdA2 (DK53_2684); 2-oxoisovalerate dehydrogenase E1 component: DK53_2159, DK53_3098.
- Prephytoene diphosphate <=> all-trans-Phytoene + Diphosphate (R07270, EC 2.5.1.32). Catalysed by 15-cis-phytoene synthase: DK53_887.
- Enzyme N6-(dihydrolipoyl)lysine + NAD+ <=> Enzyme N6-(lipoyl)lysine + NADH + H+ (R07618, EC 1.8.1.4). Catalysed by dihydrolipoyl dehydrogenase: lpdA.

## Other genes on the map
- hss (DK53_3056): homospermidine synthase [K00808; EC 2.5.1.44]
- ppdK (DK53_521): pyruvate, phosphate dikinase [K01006; EC 2.7.9.1]
- plsX (DK53_776): fatty acid/phospholipid synthesis protein PlsX [K03621; EC 2.3.1.274]
- DK53_2863: SCP-2 sterol transfer family protein [K24843]

The pathway described above: Biosynthesis of secondary metabolites - Brucella abortus bv. 9 C68
KEGG pathway babu01110

## Modules complete in this genome
- Valine/isoleucine biosynthesis, pyruvate => valine / 2-oxobutanoate => isoleucine (M00019)
- Cysteine biosynthesis, serine => cysteine (M00021)
- Shikimate pathway, phosphoenolpyruvate + erythrose-4P => chorismate (M00022)
- Tryptophan biosynthesis, chorismate => tryptophan (M00023)
- Histidine biosynthesis, PRPP => histidine (M00026)
- Glyoxylate cycle (M00012)
- Threonine biosynthesis, aspartate => homoserine => threonine (M00018)
- Leucine biosynthesis, 2-oxoisovalerate => 2-oxoisocaproate (M00432)

## Related pathways
- Glycolysis / Gluconeogenesis; Citrate cycle (TCA cycle); Pentose phosphate pathway; Ascorbate and aldarate metabolism; Ubiquinone and other terpenoid-quinone biosynthesis; Arginine biosynthesis; Purine metabolism; Alanine, aspartate and glutamate metabolism; Glycine, serine and threonine metabolism; Monobactam biosynthesis; Cysteine and methionine metabolism; Valine, leucine and isoleucine degradation; Valine, leucine and isoleucine biosynthesis; Lysine biosynthesis; Carbapenem biosynthesis; Histidine metabolism; Tryptophan metabolism; Phenylalanine, tyrosine and tryptophan biosynthesis; Novobiocin biosynthesis; Phosphonate and phosphinate metabolism; Cyanoamino acid metabolism; Starch and sucrose metabolism; Streptomycin biosynthesis; Glycerophospholipid metabolism; Glyoxylate and dicarboxylate metabolism; Butanoate metabolism; Riboflavin metabolism; Pantothenate and CoA biosynthesis; Porphyrin metabolism; Terpenoid backbone biosynthesis; Carotenoid biosynthesis; Biosynthesis of various plant secondary metabolites; Biosynthesis of siderophore group nonribosomal peptides
